One subsystem of Lactobacillus salivarius strain AH4331 (Tjmoutinho/Lactobacillus), a genome-scale metabolic model of Ligilactobacillus salivarius: 13 reactions and 17 genes.
The model file names no subsystems; reactions are grouped by the subsystem or pathway that their identifiers have in BiGG, VMH, KEGG or MetaCyc, so a group may be only a fragment of its pathway.

reaction | equation | compartment | EC | gene rule | PMID
ATP:D-ribose 5-phosphotransferase | ATP + D-Ribose <-> ADP + H+ + ribose-5-phosphate | cytosol | 2.7.1.15 | 1624__SBML_DOTCSBML_DOT__peg_._401 | -
ATP:D-ribose-5-phosphate diphosphotransferase | ATP + ribose-5-phosphate <-> AMP + H+ + PRPP | cytosol | 2.7.6.1 | 1624__SBML_DOTCSBML_DOT__peg_._1692 or 1624__SBML_DOTCSBML_DOT__peg_._287 | -
Sedoheptulose-7-phosphate:D-glyceraldehyde-3-phosphate glycolaldehyde transferase | Glyceraldehyde3-phosphate + Sedoheptulose7-phosphate <-> ribose-5-phosphate + D-Xylulose5-phosphate | cytosol | 2.2.1.1 | 1624__SBML_DOTCSBML_DOT__peg_._1973 | -
D-Ribose 1,5-phosphomutase | Ribose 1-phosphate <-> ribose-5-phosphate | cytosol | 5.4.2.2, 5.4.2.7 | 1624__SBML_DOTCSBML_DOT__peg_._1336 | -
D-Ribulose-5-phosphate 3-epimerase | D-Ribulose5-phosphate <-> D-Xylulose5-phosphate | cytosol | 5.1.3.1 | 1624__SBML_DOTCSBML_DOT__peg_._2109 or 1624__SBML_DOTCSBML_DOT__peg_._1635 | -
D-Xylulose 5-phosphate D-glyceraldehyde-3-phosphate-lyase (adding phosphate; acetyl-phosphate-forming) | Phosphate + D-Xylulose5-phosphate -> H2O + Glyceraldehyde3-phosphate + Acetylphosphate | cytosol | 4.1.2.22, 4.1.2.9 | 1624__SBML_DOTCSBML_DOT__peg_._1587 or 1624__SBML_DOTCSBML_DOT__peg_._1981 | -
sedoheptulose-7-phosphate:D-glyceraldehyde-3-phosphate glyceronetransferase | Glyceraldehyde3-phosphate + Sedoheptulose7-phosphate <-> D-fructose-6-phosphate + D-Erythrose4-phosphate | cytosol | 2.2.1.2 | 1624__SBML_DOTCSBML_DOT__peg_._1974 or 1624__SBML_DOTCSBML_DOT__peg_._2129 or 1624__SBML_DOTCSBML_DOT__peg_._2130 | -
ATP:2-dehydro-3-deoxy-D-gluconate 6-phosphotransferase | ATP + 2-keto-3-deoxygluconate <-> ADP + H+ + 2-Keto-3-deoxy-6-phosphogluconate | cytosol | 2.7.1.178, 2.7.1.45 | 1624__SBML_DOTCSBML_DOT__peg_._1668 | -
ATP:(R)-glycerate 2-phosphotransferase | ATP + Glycerate <-> ADP + H+ + 2-Phospho-D-glycerate | cytosol | 2.7.1.-, 2.7.1.165, 2.7.1.31 | 1624__SBML_DOTCSBML_DOT__peg_._1737 | -
Deoxyribokinase | ADP + H+ + deoxyribose-5-phosphate <-> ATP + Thyminose | cytosol | 2.7.1.15 | 1624__SBML_DOTCSBML_DOT__peg_._401 | -
beta-D-Glucose-6-phosphate:NADP+ 1-oxoreductase | NADP + beta-D-Glucose 6-phosphate <-> NADPH + H+ + 6-phospho-D-glucono-1-5-lactone | cytosol | 1.1.1.49 | 1624__SBML_DOTCSBML_DOT__peg_._439 | -
6-Phospho-D-glucono-1,5-lactone lactonohydrolase | H2O + 6-phospho-D-glucono-1-5-lactone -> H+ + 6-Phospho-D-gluconate | cytosol | 3.1.1.31 | 1624__SBML_DOTCSBML_DOT__peg_._1201 | -
6-Phospho-D-gluconate:NADP+ 2-oxidoreductase (decarboxylating) | NADP + 6-Phospho-D-gluconate -> NADPH + CO2 + D-Ribulose5-phosphate | cytosol | 1.1.1.351, 1.1.1.44 | 1624__SBML_DOTCSBML_DOT__peg_._679 | -

Subsystem: Pentose phosphate pathway